iMA1267 (SBGlab/SBG_GEMs): Heavy Metal Tolerance
Organism: an organism or community that the file does not name
12 reactions and 7 genes.
The model file names no subsystems; reactions are grouped by the subsystem or pathway that their identifiers have in BiGG, VMH, KEGG or MetaCyc, so a group may be only a fragment of its pathway.

1. arsenite transporter via proton antiport periplasm
   arsenite [cytosol] + H [periplasm] => arsenite [periplasm] + H [cytosol]
   Genes: ORM45207.1

2. cadmium Cd2 transport out via proton antiport cytosolexternal
   Cadmium [cytosol] + H [periplasm] => Cadmium [extra_organism] + H [cytosol]
   Genes: ORM46189.1 and ORM46188.1 and ORM46187.1

3. cadmium Cd2 transport out via proton antiport periplasmexternal
   Cadmium [periplasm] + H [periplasm] => Cadmium [extra_organism] + H [cytosol]
   Genes: ORM46189.1 and ORM46188.1 and ORM46187.1

4. Chromate reductase
   chromate + 2 H + 2 Nicotinamide adenine dinucleotide reduced + 2 O2 => chromite + 2 Hydrogen peroxide + 2 NAD+ + Superoxide anion  (cytosol)
   Genes: ORM44739.1

5. Chromate reductase
   chromate + 2 H + 2 Nicotinamide adenine dinucleotide phosphate reduced + 2 O2 => chromite + 2 Hydrogen peroxide + 2 NADP+ + Superoxide anion  (cytosol)
   Genes: ORM44739.1

6. Copper Cu2 transport out via proton antiport periplasm
   Cu2 [cytosol] + H [periplasm] + potassium [periplasm] => Cu2 [periplasm] + H [cytosol] + potassium [cytosol]
   Genes: ORM46185.1

7. Lead Pb2 ABC transporter efflux periplasm
   ATP [cytosol] + H2O [cytosol] + Pb2 [cytosol] => ADP [cytosol] + H [cytosol] + Pb2 [periplasm] + Phosphate [cytosol]
   Genes: ORM47607.1

8. Lead Pb2 transport out via proton antiport periplasmexternal
   H [periplasm] + Pb2 [periplasm] => H [cytosol] + Pb2 [extra_organism]
   Genes: ORM46189.1 and ORM46188.1 and ORM46187.1

9. Lead Pb2 transport out via proton antiport cytosolexternal
   H [periplasm] + Pb2 [cytosol] => H [cytosol] + Pb2 [extra_organism]
   Genes: ORM46189.1 and ORM46188.1 and ORM46187.1

10. antimonite transporter via proton antiport periplasm
   H [periplasm] + antimonite [cytosol] => H [cytosol] + antimonite [periplasm]
   Genes: ORM45207.1

11. zinc Zn2 transport out via proton antiport cytosolexternal
   H [periplasm] + Zinc [cytosol] => H [cytosol] + Zinc [extra_organism]

12. zinc Zn2 transport out via proton antiport periplasmexternal
   H [periplasm] + Zinc [periplasm] => H [cytosol] + Zinc [extra_organism]

Genes: ORM45207.1, ORM46189.1, ORM46188.1, ORM46187.1, ORM44739.1, ORM46185.1, ORM47607.1